GCA_023347275.1 (dienerlab/2026_strain_course): coenzyme A biosynthesis I (prokaryotic)
Organism: an organism or community that the file does not name
3 reactions and 1 gene.

1. (R)-4'-Phosphopantothenate:L-cysteine ligase (rxn09177_c0), EC 6.3.2.5
   CTP + L-Cysteine + 4-phosphopantothenate → PPi + 2 H+ + CMP + (R)-4'-Phosphopantothenoyl-L-cysteine  (cytosol)
   Genes: CP094468_1_2151
   KEGG R04231; MetaNetX MNXR103119

2. N-[(R)-4'-Phosphopantothenoyl]-L-cysteine carboxy-lyase (rxn02341_c0), EC 4.1.1.36
   H+ + (R)-4'-Phosphopantothenoyl-L-cysteine → CO2 + Phosphopantetheine  (cytosol)
   Genes: CP094468_1_2151
   KEGG R03269; MetaNetX MNXR103098

3. (R)-4'-Phosphopantothenate:L-cysteine ligase (rxn12512_c0), EC 6.3.2.5
   ATP + L-Cysteine + 4-phosphopantothenate → PPi + 2 H+ + AMP + (R)-4'-Phosphopantothenoyl-L-cysteine  (cytosol)
   Genes: CP094468_1_2151
   KEGG R04230; MetaNetX MNXR103120